A KEGG organism pathway
Organism: Staphylococcus aureus subsp. aureus USA300_FPR3757 (CA-MRSA) (Prokaryotes > Bacteria > Bacilli > Staphylococcus)
Projected from a reference pathway through KEGG orthologs, so not all of it need apply to this organism.

## Genes
* nth (SAUSA300_1343): endonuclease III [K10773; EC 3.2.2.-, 4.2.99.18]
* ung (SAUSA300_0563): uracil-DNA glycosylase [K03648; EC 3.2.2.27]
* mutY (SAUSA300_1849): A/G-specific adenine glycosylase [K03575; EC 3.2.2.31]
* SAUSA300_2290: putative 3-methyladenine DNA glycosylase [K03652; EC 3.2.2.21]
* mutM (SAUSA300_1635): formamidopyrimidine-DNA glycosylase [K10563; EC 3.2.2.23, 4.2.99.18]
* tag (SAUSA300_1612): DNA-3-methyladenine glycosidase [K01246; EC 3.2.2.20]
* SAUSA300_1517: endonuclease IV [K01151; EC 3.1.21.2]
* polA (SAUSA300_1636): DNA polymerase I superfamily [K02335; EC 2.7.7.7]
* recJ (SAUSA300_1592): single-stranded-DNA-specific exonuclease RecJ [K07462; EC 3.1.-.-]
* ligA (SAUSA300_1885): DNA ligase [K01972; EC 6.5.1.2]

Name of this pathway: Base excision repair - Staphylococcus aureus subsp. aureus USA300_FPR3757 (CA-MRSA)
KEGG pathway saa03410
Class: Genetic Information Processing > Replication and repair

Base excision repair (BER) is the predominant DNA damage repair pathway for the processing of small base lesions, derived from oxidation and alkylation damages. BER is normally defined as DNA repair initiated by lesion-specific DNA glycosylases and completed by either of the two sub-pathways: short-patch BER where only one nucleotide is replaced and long-patch BER where 2-13 nucleotides are replaced. Each sub-pathway of BER relies on the formation of protein complexes that assemble at the site of the DNA lesion and facilitate repair in a coordinated fashion. This process of complex formation appears to provide an increase in specificity and efficiency to the BER pathway, thereby facilitating the maintenance of genome integrity by preventing the accumulation of highly toxic repair intermediates.
